SRR9206104.asm1 (Gibbons-Lab/2021_microbiome_course_data): Galactose metabolism
Organism: an organism or community that the file does not name
5 reactions and 4 genes.
The model file names no subsystems; reactions are grouped by the subsystem or pathway that their identifiers have in BiGG, VMH, KEGG or MetaCyc, so a group may be only a fragment of its pathway.

1. Galactose-6-phosphate isomerase (GAL6PI)
   D-Galactose 6-phosphate <=> D-Tagatose 6-phosphate  (cytosol)
   Genes: k141_747_62
   MetaNetX MNXR99928

2. CT6PT
   CTP + D-Tagatose 6-phosphate => CDP + H+ + D-Tagatose 1,6-biphosphate  (cytosol)
   Genes: k141_1084_256

3. UT6PT
   D-Tagatose 6-phosphate + UTP => H+ + D-Tagatose 1,6-biphosphate + UDP  (cytosol)
   Genes: k141_1084_256

4. Aldose 1-epimerase (galactose) (GALM2), EC 5.1.3.3
   Beta D-Galactose => D-Galactose  (cytosol)
   Genes: k141_477_53
   Rhea 28675, 28676; MetaNetX MNXR99987

5. Raffinose galactohydrolase (RAFGH), EC 3.2.1.22
   H2O + Raffinose => D-Galactose + Sucrose  (cytosol)
   Genes: k141_603_68
   KEGG R01103, R06070; MetaNetX MNXR103419